Cardiolipin Biosynthesis CL(a-13:0/a-25:0/i-24:0/i-24:0)[rac] (SMP0425962)

Organism: Mus musculus
Category: Metabolite Pathway / Metabolic

Summary
Cardiolipin (CL) is an important component of the inner mitochondrial membrane where it constitutes about 20% of the total lipid composition. It is essential for the optimal function of numerous enzymes that are involved in mitochondrial energy metabolism (Wikipedia). Cardiolipin biosynthesis occurs mainly in the mitochondria, but there also exists an alternative synthesis route for CDP-diacylglycerol that takes place in the endoplasmic reticulum. This second route may supplement this pathway. All membrane-localized enzymes are coloured dark green in the image. First, dihydroxyacetone phosphate (or glycerone phosphate) from glycolysis is used by the cytosolic enzyme glycerol-3-phosphate dehydrogenase [NAD(+)] to synthesize sn-glycerol 3-phosphate. Second, the mitochondrial outer membrane enzyme glycerol-3-phosphate acyltransferase esterifies an acyl-group to the sn-1 position of sn-glycerol 3-phosphate to form 1-acyl-sn-glycerol 3-phosphate (lysophosphatidic acid or LPA). Third, the enzyme 1-acyl-sn-glycerol-3-phosphate acyltransferase converts LPA into phosphatidic acid (PA or 1,2-diacyl-sn-glycerol 3-phosphate) by esterifying an acyl-group to the sn-2 position of the glycerol backbone. PA is then transferred to the inner mitochondrial membrane to continue cardiolipin synthesis. Fourth, magnesium-dependent phosphatidate cytidylyltransferase catalyzes the conversion of PA into CDP-diacylglycerol. Fifth, CDP-diacylglycerol--glycerol-3-phosphate 3-phosphatidyltransferase synthesizes phosphatidylglycerophosphate (PGP). Sixth, phosphatidylglycerophosphatase and protein-tyrosine phosphatase dephosphorylates PGP to form phosphatidylglycerol (PG). Last, cardiolipin synthase catalyzes the synthesis of cardiolipin by transferring a phosphatidyl group from a second CDP-diacylglycerol to PG. It requires a divalent metal cation cofactor.

Reactions among these elements
1. Dihydroxyacetone phosphate + NADH => Glycerol 3-phosphate + NAD; catalyst: Glycerol-3-phosphate dehydrogenase [NAD(+)], cytoplasmic (Gpd1)
2. Anteisotridecanoyl-CoA + Glycerol 3-phosphate => Coenzyme A + LysoPA(a-13:0/0:0); catalyst: Glycerol-3-phosphate acyltransferase
3. LysoPA(a-13:0/0:0) + Anteisopentacosanoyl-CoA => PA(a-13:0/a-25:0) + Coenzyme A; catalyst: 1-Acyl-sn-glycerol-3-phosphate acyltransferase epsilon
4. Cytidine triphosphate + PA(a-13:0/a-25:0) => Pyrophosphate + CDP-DG(a-13:0/a-25:0); catalyst: Phosphatidate cytidylyltransferase 2
5. CDP-DG(a-13:0/a-25:0) + Glycerol 3-phosphate => PGP(a-13:0/a-25:0) + Cytidine monophosphate; catalyst: CDP-diacylglycerol--glycerol-3-phosphate 3-phosphatidyltransferase, mitochondrial

Proteins
Glycerol-3-phosphate dehydrogenase [NAD(+)], cytoplasmic (Gpd1, P13707); Glycerol-3-phosphate dehydrogenase [NAD(+)], cytoplasmic (Gpd1, Q5DTS5); 1-Acyl-sn-glycerol-3-phosphate acyltransferase epsilon (Agpat5, Q9D1E8); 1-acyl-sn-glycerol-3-phosphate acyltransferase epsilon (Agpat5, Q8CGN6); Phosphatidate cytidylyltransferase 2 (Cds2, Q99L43); Phosphatidate cytidylyltransferase 2 (Cds2, Q6NSU1); CDP-diacylglycerol--glycerol-3-phosphate 3-phosphatidyltransferase, mitochondrial (Pgs1, Q8BHF7); CDP-diacylglycerol--glycerol-3-phosphate 3-phosphatidyltransferase, mitochondrial (Pgs1, Q8R4R7); Phosphatidylglycerophosphatase and protein-tyrosine phosphatase 1 (Ptpmt1, Q66GT5); Phosphatidylglycerophosphatase and protein-tyrosine phosphatase 1 (Ptpmt1, Q9D622); Glycerol-3-phosphate acyltransferase; Cardiolipin synthase

Genes in the diagram
Gpam, Crls1

Metabolites
Anteisopentacosanoyl-CoA; Anteisotridecanoyl-CoA; CDP-DG(a-13:0/a-25:0); CDP-DG(i-24:0/i-24:0); Coenzyme A; Cytidine monophosphate; Cytidine triphosphate; Dihydroxyacetone phosphate; Glycerol 3-phosphate; Hydrogen Ion; LysoPA(a-13:0/0:0); NAD; NADH; PA(a-13:0/a-25:0); PG(16:0/16:0); PGP(a-13:0/a-25:0); Phosphate; Pyrophosphate; Water

References
PMID 3027100, PMID 3755721, PMID 3015943, PMID 1721057, PMID 16682971, PMID 16141072